Path2Models BMID000000141395: Fluorobenzoate degradation
Organism: Methylobacterium extorquens (strain PA1)
2 reactions and 1 gene.
The model assigns no subsystems; reactions are grouped by the KEGG pathway of their KEGG reaction, so a group may be only a fragment of its pathway. Arrows are two-way because the pipeline did not curate directions.

- H2O + 4-Fluoromuconolactone ⇌ 2 H(+) + maleylacetate + fluoride in the intracellular. 4-fluoromuconolactone lactonohydrolase (EC 3.1.1.45), encoded by Mext_1804. KEGG R08121.
- H2O + 5-Fluoromuconolactone ⇌ 2 H(+) + maleylacetate + fluoride in the intracellular. 5-fluoromuconolactone lactonohydrolase (EC 3.1.1.45), encoded by Mext_1804. KEGG R08120.